Chlorocyclohexane and chlorobenzene degradation in Bacillus cereus var. anthracis (strain CI)
Subsystem of Path2Models BMID000000140500, a genome-scale metabolic model of Bacillus cereus var. anthracis (strain CI). It holds 3 reactions and 15 genes.
The model assigns no subsystems; reactions are grouped by the KEGG pathway of their KEGG reaction, so a group may be only a fragment of its pathway. Arrows are two-way because the pipeline did not curate directions.

1. Chloroacetic acid halidohydrolase, EC 3.8.1.10, 3.8.1.2, 3.8.1.3, 3.8.1.9
   H(+) + glycolate + Cl(-) <-> chloroacetate + H2O  (intracellular)
   Genes: BACI_c32890 or BACI_c54030 or MetaCyc_GHO7_359_MONOMER or MetaCyc_GHO7_2632_MONOMER or MetaCyc_GHO7_3223_MONOMER or MetaCyc_GHO7_3858_MONOMER or MetaCyc_GHO7_3927_MONOMER or MetaCyc_GHO7_3941_MONOMER or MetaCyc_GHO7_4088_MONOMER or MetaCyc_GHO7_4689_MONOMER or MetaCyc_GHO7_4866_MONOMER or MetaCyc_GHO7_5041_MONOMER or MetaCyc_GHO7_5285_MONOMER or MetaCyc_GHO7_5296_MONOMER

2. 4-carboxymethylenebut-2-en-4-olide lactonohydrolase, EC 3.1.1.45
   H2O + trans-dienelactone <-> H(+) + maleylacetate  (intracellular)
   Genes: MetaCyc_GHO7_1691_MONOMER

3. 4-Carboxymethylenebut-2-en-4-olide lactonohydrolase, EC 3.1.1.45
   H2O + 4-carboxylatomethylenebut-2-en-4-olide <-> H(+) + maleylacetate  (intracellular)
   Genes: MetaCyc_GHO7_1691_MONOMER